A KEGG organism pathway
Organism: Methanobacterium paludis (Prokaryotes > Archaea > Methanobacteriota > Methanobacterium) (part 2 of 2)
The steps and any description are KEGG's general ones. This genome's genes are matched to them by orthology.

Further reactions:
* L-Methionine <=> S-Adenosyl-L-methionine. Orthophosphate + Diphosphate + S-Adenosyl-L-methionine <=> ATP + L-Methionine + H2O (R00177, EC 2.5.1.6). Catalysed by S-adenosylmethionine synthetase: MSWAN_2330.
* (S)-Malate <=> Oxaloacetate. (S)-Malate + NAD+ <=> Oxaloacetate + NADH + H+ (R00342, EC 1.1.1.37). Catalysed by malate dehydrogenase: MSWAN_1786.
* L-Aspartate <=> beta-Alanine. L-Aspartate <=> beta-Alanine + CO2 (R00489, EC 4.1.1.11, 4.1.1.15). Catalysed by glutamate decarboxylase: MSWAN_0168; tyrosine decarboxylase / aspartate 1-decarboxylase: MSWAN_2027.
* L-Arogenate <=> L-Phenylalanine. L-Arogenate <=> L-Phenylalanine + H2O + CO2 (R00691, EC 4.2.1.51). Catalysed by prephenate dehydratase: MSWAN_2129.
* L-Glutamate + L-Cysteine => gamma-L-Glutamyl-L-cysteine. ATP + L-Glutamate + L-Cysteine <=> ADP + Orthophosphate + gamma-L-Glutamyl-L-cysteine (R00894, EC 6.3.2.2). Catalysed by glutamate---cysteine ligase: MSWAN_1111.
* Acetate <=> Acetyl-CoA. ATP + Acetate + CoA <=> AMP + Diphosphate + Acetyl-CoA (R00235, EC 6.2.1.1). Catalysed by acetyl-CoA synthetase: MSWAN_0186, MSWAN_0738, MSWAN_1837.
* L-Aspartate <=> Oxaloacetate. L-Aspartate + 2-Oxoglutarate <=> Oxaloacetate + L-Glutamate (R00355, EC 2.6.1.1). Catalysed by aspartate aminotransferase: MSWAN_1534, MSWAN_1773.
* Glycerone phosphate <=> sn-Glycerol 1-phosphate. sn-Glycerol 1-phosphate + NAD+ <=> Glycerone phosphate + NADH + H+ (R05679, EC 1.1.1.261). Catalysed by glycerol-1-phosphate dehydrogenase [NAD(P)+]: MSWAN_1221.
* sn-Glycerol 1-phosphate <=> 3-(O-Geranylgeranyl)-sn-glycerol 1-phosphate. Geranylgeranyl diphosphate + sn-Glycerol 1-phosphate <=> Diphosphate + 3-(O-Geranylgeranyl)-sn-glycerol 1-phosphate (R04158, EC 2.5.1.41). Catalysed by phosphoglycerol geranylgeranyltransferase: MSWAN_0376.
* 3-(O-Geranylgeranyl)-sn-glycerol 1-phosphate <=> 2,3-Bis-(O-geranylgeranyl)-sn-glycerol 1-phosphate. Geranylgeranyl diphosphate + 3-(O-Geranylgeranyl)-sn-glycerol 1-phosphate <=> Diphosphate + 2,3-Bis-(O-geranylgeranyl)-sn-glycerol 1-phosphate (R04520, EC 2.5.1.42). Catalysed by geranylgeranylglycerol-phosphate geranylgeranyltransferase: MSWAN_1868.
* 2,3-Bis-(O-geranylgeranyl)-sn-glycerol 1-phosphate <=> CDP-2,3-bis-(O-geranylgeranyl)-sn-glycerol. CTP + 2,3-Bis-(O-geranylgeranyl)-sn-glycerol 1-phosphate <=> Diphosphate + CDP-2,3-bis-(O-geranylgeranyl)-sn-glycerol (R08966, EC 2.7.7.67). Catalysed by CDP-2,3-bis-(O-geranylgeranyl)-sn-glycerol synthase: MSWAN_0673.
* CDP-2,3-bis-(O-geranylgeranyl)-sn-glycerol <=> 2,3-Bis-(O-geranylgeranyl)-sn-glycero-1-phospho-L-serine. CDP-2,3-bis-(O-geranylgeranyl)-sn-glycerol + L-Serine <=> CMP + 2,3-Bis-(O-geranylgeranyl)-sn-glycero-1-phospho-L-serine (R10255, EC 2.7.8.38). Catalysed by archaetidylserine synthase: MSWAN_0215.
* 2,3-Bis-(O-geranylgeranyl)-sn-glycerol 1-phosphate <=> 2,3-Bis-(O-phytanyl)-sn-glycerol 1-phosphate. 2,3-Bis-(O-phytanyl)-sn-glycerol 1-phosphate + 8 NAD+ <=> 2,3-Bis-(O-geranylgeranyl)-sn-glycerol 1-phosphate + 8 NADH + 8 H+ (R10325, EC 1.3.1.101). Catalysed by digeranylgeranylglycerophospholipid reductase: MSWAN_0290, MSWAN_0605, MSWAN_1925.
* 2,3-Bis-(O-geranylgeranyl)-sn-glycerol 1-phosphate <=> 2,3-Bis-(O-phytanyl)-sn-glycerol 1-phosphate. 2,3-Bis-(O-phytanyl)-sn-glycerol 1-phosphate + 8 NADP+ <=> 2,3-Bis-(O-geranylgeranyl)-sn-glycerol 1-phosphate + 8 NADPH + 8 H+ (R10326, EC 1.3.1.101). Catalysed by digeranylgeranylglycerophospholipid reductase: MSWAN_0290, MSWAN_0605, MSWAN_1925.
* 2,3-Bis-(O-geranylgeranyl)-sn-glycerol 1-phosphate <=> 2,3-Bis-(O-phytanyl)-sn-glycerol 1-phosphate. 2,3-Bis-(O-phytanyl)-sn-glycerol 1-phosphate + Acceptor <=> 2,3-Bis-(O-geranylgeranyl)-sn-glycerol 1-phosphate + Reduced acceptor (R10331, EC 1.3.7.11). Catalysed by digeranylgeranylglycerophospholipid reductase: MSWAN_0290, MSWAN_0605, MSWAN_1925.
* Glycerone phosphate <=> sn-Glycerol 1-phosphate. sn-Glycerol 1-phosphate + NADP+ <=> Glycerone phosphate + NADPH + H+ (R05680, EC 1.1.1.261). Catalysed by glycerol-1-phosphate dehydrogenase [NAD(P)+]: MSWAN_1221.
* Pyruvate <=> Phosphoenolpyruvate. ATP + Pyruvate + H2O <=> AMP + Phosphoenolpyruvate + Orthophosphate (R00199, EC 2.7.9.2). Catalysed by pyruvate, water dikinase: MSWAN_0664, MSWAN_2028.
* Pyruvate <=> Acetyl-CoA. Pyruvate + CoA + NAD+ <=> Acetyl-CoA + CO2 + NADH + H+ (R00209, EC 1.2.1.104). Catalysed by dihydrolipoyl dehydrogenase: MSWAN_0587.
* Pyruvate <=> Acetyl-CoA. 2 Reduced ferredoxin + Acetyl-CoA + CO2 + 2 H+ <=> 2 Oxidized ferredoxin + Pyruvate + CoA (R01196, EC 1.2.7.1, 1.2.7.11). Catalysed by pyruvate ferredoxin oxidoreductase alpha subunit: MSWAN_1907; pyruvate ferredoxin oxidoreductase beta subunit: MSWAN_1908; pyruvate ferredoxin oxidoreductase delta subunit: MSWAN_1906; pyruvate ferredoxin oxidoreductase gamma subunit: MSWAN_1905; 2-oxoglutarate/2-oxoacid ferredoxin oxidoreductase subunit alpha: MSWAN_0190, MSWAN_0220; 2-oxoglutarate/2-oxoacid ferredoxin oxidoreductase subunit beta: MSWAN_0191, MSWAN_0221.
* 4-Coumarate <=> 4-Hydroxystyrene. 4-Coumarate <=> 4-Hydroxystyrene + CO2 (R02952, EC 4.1.1.102). Catalysed by flavin prenyltransferase: MSWAN_1256.
* Sinapyl alcohol <=> Syringyl lignin (R03919, EC 1.11.1.21). Catalysed by catalase-peroxidase: MSWAN_0630.
* L-Tyrosine <=> 3-(4-Hydroxyphenyl)pyruvate. L-Tyrosine + 2-Oxoglutarate <=> 3-(4-Hydroxyphenyl)pyruvate + L-Glutamate (R00734, EC 2.6.1.1, 2.6.1.9). Catalysed by aspartate aminotransferase: MSWAN_1534, MSWAN_1773; histidinol-phosphate aminotransferase: MSWAN_0356.
* L-Tyrosine <=> Tyramine. L-Tyrosine <=> Tyramine + CO2 (R00736, EC 4.1.1.25). Catalysed by tyrosine decarboxylase / aspartate 1-decarboxylase: MSWAN_2027.
* Coniferyl alcohol <=> Guaiacyl lignin (R02596, EC 1.11.1.21). Catalysed by catalase-peroxidase: MSWAN_0630.
* 4-Coumaryl alcohol <=> p-Hydroxyphenyl lignin (R04007, EC 1.11.1.21). Catalysed by catalase-peroxidase: MSWAN_0630.
* Menaquinone <=> Menaquinol. Menaquinone + H+ + NADH <=> Menaquinol + NAD+ (R02964, EC 1.6.5.2). Catalysed by NAD(P)H dehydrogenase (quinone): MSWAN_0984.
* Phylloquinol <=> Phylloquinone. Phylloquinone + NADH + H+ <=> Phylloquinol + NAD+ (R03816, EC 1.6.5.2). Catalysed by NAD(P)H dehydrogenase (quinone): MSWAN_0984.
* 2-Oxoglutarate <=> (R)-2-Hydroxybutane-1,2,4-tricarboxylate. Acetyl-CoA + H2O + 2-Oxoglutarate <=> (R)-2-Hydroxybutane-1,2,4-tricarboxylate + CoA (R00271, EC 2.3.3.14). Catalysed by methanogen homocitrate synthase: MSWAN_0569.
* (R)-2-Hydroxybutane-1,2,4-tricarboxylate <=> (Z)-But-1-ene-1,2,4-tricarboxylate. (R)-2-Hydroxybutane-1,2,4-tricarboxylate <=> (Z)-But-1-ene-1,2,4-tricarboxylate + H2O (R03444, EC 4.2.1.114). Catalysed by methanogen homoaconitase large subunit: MSWAN_0570; methanogen homoaconitase small subunit: MSWAN_0676.
* 2-Oxoglutarate <=> Succinyl-CoA. 2 Reduced ferredoxin + Succinyl-CoA + CO2 + 2 H+ <=> 2 Oxidized ferredoxin + 2-Oxoglutarate + CoA (R01197, EC 1.2.7.11, 1.2.7.3). Catalysed by 2-oxoglutarate/2-oxoacid ferredoxin oxidoreductase subunit alpha: MSWAN_0190, MSWAN_0220; 2-oxoglutarate/2-oxoacid ferredoxin oxidoreductase subunit beta: MSWAN_0191, MSWAN_0221; 2-oxoglutarate ferredoxin oxidoreductase subunit delta: MSWAN_0219; 2-oxoglutarate ferredoxin oxidoreductase subunit gamma: MSWAN_0222.
* 2-Oxoglutarate <=> Succinyl-CoA. 2-Oxoglutarate + CoA + NAD+ <=> Succinyl-CoA + CO2 + NADH + H+ (R08549, EC 1.2.1.105). Catalysed by dihydrolipoyl dehydrogenase: MSWAN_0587.
* L-Glutamate <=> N-Acetyl-L-glutamate. Acetyl-CoA + L-Glutamate <=> CoA + N-Acetyl-L-glutamate (R00259, EC 2.3.1.1). Catalysed by glutamate N-acetyltransferase / amino-acid N-acetyltransferase: MSWAN_1290.
* N-Acetyl-L-glutamate <=> N-Acetyl-L-glutamate 5-phosphate. ATP + N-Acetyl-L-glutamate <=> ADP + N-Acetyl-L-glutamate 5-phosphate (R02649, EC 2.7.2.8). Catalysed by acetylglutamate kinase: MSWAN_1291.
* Protoporphyrin <=> Magnesium protoporphyrin. ATP + Protoporphyrin + Magnesium cation + H2O <=> ADP + Orthophosphate + Magnesium protoporphyrin + 2 H+ (R03877, EC 6.6.1.1). Catalysed by magnesium chelatase subunit D: MSWAN_0373.
* 3-Phospho-D-glycerate <=> 3-Phospho-D-glyceroyl phosphate. ATP + 3-Phospho-D-glycerate <=> ADP + 3-Phospho-D-glyceroyl phosphate (R01512, EC 2.7.2.3). Catalysed by phosphoglycerate kinase: MSWAN_0228.
* 3-Phospho-D-glycerate <=> 3-Phosphonooxypyruvate. 3-Phospho-D-glycerate + NAD+ <=> 3-Phosphonooxypyruvate + NADH + H+ (R01513, EC 1.1.1.95). Catalysed by D-3-phosphoglycerate dehydrogenase / 2-oxoglutarate reductase: MSWAN_1957.
* L-Serine <=> O-Phospho-L-serine. O-Phospho-L-serine + H2O <=> L-Serine + Orthophosphate (R00582, EC 3.1.3.3). Catalysed by phosphoserine phosphatase: MSWAN_0564.
* L-Cystathionine <=> L-Homocysteine. L-Cystathionine + H2O <=> L-Homocysteine + Ammonia + Pyruvate (R01286, EC 4.4.1.13). Catalysed by cysteine-S-conjugate beta-lyase: MSWAN_0971.
* 2-(2'-Methylthio)ethylmalic acid <=> 3-(2'-Methylthio)ethylmalic acid (R08620, EC 4.2.1.170). Catalysed by 3-isopropylmalate/(R)-2-methylmalate dehydratase large subunit: MSWAN_2314.
* 2-Oxo-5-methylthiopentanoic acid <=> Homomethionine. 2-Oxo-5-methylthiopentanoic acid + L-Amino acid <=> Homomethionine + 2-Oxo acid (R08622, EC 2.6.1.-). Catalysed by branched-chain amino acid aminotransferase: MSWAN_2422.
* L-Homocysteine <=> L-Methionine. 5-Methyltetrahydropteroyltri-L-glutamate + L-Homocysteine <=> Tetrahydropteroyltri-L-glutamate + L-Methionine (R04405, EC 2.1.1.14). Catalysed by 5-methyltetrahydropteroyltriglutamate--homocysteine methyltransferase: MSWAN_0449.
* 2-Phospho-D-glycerate <=> Phosphoenolpyruvate. 2-Phospho-D-glycerate <=> Phosphoenolpyruvate + H2O (R00658, EC 4.2.1.11). Catalysed by enolase 1/2/3: MSWAN_1431.
* 2-Phospho-D-glycerate <=> 3-Phospho-D-glycerate (R01518, EC 5.4.2.12). Catalysed by 2,3-bisphosphoglycerate-independent phosphoglycerate mutase: MSWAN_0360, MSWAN_1028.
* Ammonia <=> L-Glutamine. L-Glutamine + H2O <=> L-Glutamate + Ammonia (R00256, EC 3.5.1.2, 6.3.5.5). Catalysed by carbamoyl-phosphate synthase large subunit: MSWAN_0413; carbamoyl-phosphate synthase small subunit: MSWAN_0414; phosphoribosylformylglycinamidine synthase subunit PurQ / glutaminase: MSWAN_0495.
* ADP <=> ATP. ATP + H2O <=> ADP + Orthophosphate (R00086, EC 3.6.1.15). Catalysed by nucleoside-triphosphatase: MSWAN_0387.
* Phosphatidylserine <=> Phosphatidylethanolamine. Phosphatidylserine <=> Phosphatidylethanolamine + CO2 (R02055, EC 4.1.1.65). Catalysed by phosphatidylserine decarboxylase: MSWAN_0214.
* ADP <=> ATP. ATP + NDP <=> ADP + Nucleoside triphosphate (R00331, EC 2.7.4.6). Catalysed by nucleoside-diphosphate kinase: MSWAN_1754.
* N-Acetyl-L-glutamate 5-semialdehyde <=> N-Acetyl-L-glutamate 5-phosphate. N-Acetyl-L-glutamate 5-semialdehyde + Orthophosphate + NADP+ <=> N-Acetyl-L-glutamate 5-phosphate + NADPH + H+ (R03443, EC 1.2.1.38). Catalysed by N-acetyl-gamma-glutamyl-phosphate reductase: MSWAN_1294.
* D-Fructose 1,6-bisphosphate <=> Glycerone phosphate + D-Glyceraldehyde 3-phosphate (R01068, EC 4.1.2.13). Catalysed by fructose 1,6-bisphosphate aldolase/phosphatase: MSWAN_1783; fructose-bisphosphate aldolase / 2-amino-3,7-dideoxy-D-threo-hept-6-ulosonate synthase: MSWAN_0907.
* D-Glyceraldehyde 3-phosphate <=> Glycerone phosphate (R01015, EC 5.3.1.1). Catalysed by triosephosphate isomerase (TIM): MSWAN_0227.
* D-Glyceraldehyde 3-phosphate <=> 3-Phospho-D-glyceroyl phosphate. D-Glyceraldehyde 3-phosphate + Orthophosphate + NAD+ <=> 3-Phospho-D-glyceroyl phosphate + NADH + H+ (R01061, EC 1.2.1.59). Catalysed by glyceraldehyde-3-phosphate dehydrogenase (NAD(P)+) (phosphorylating): MSWAN_0266.
* D-Glyceraldehyde 3-phosphate <=> 3-Phospho-D-glyceroyl phosphate. D-Glyceraldehyde 3-phosphate + Orthophosphate + NADP+ <=> 3-Phospho-D-glyceroyl phosphate + NADPH + H+ (R01063, EC 1.2.1.59). Catalysed by glyceraldehyde-3-phosphate dehydrogenase (NAD(P)+) (phosphorylating): MSWAN_0266.
* D-Ribose 5-phosphate <=> 5-Phospho-alpha-D-ribose 1-diphosphate. ATP + D-Ribose 5-phosphate <=> AMP + 5-Phospho-alpha-D-ribose 1-diphosphate (R01049, EC 2.7.6.1). Catalysed by ribose-phosphate pyrophosphokinase: MSWAN_0443.
* D-Ribose 5-phosphate <=> D-Ribulose 5-phosphate (R01056, EC 5.3.1.6). Catalysed by ribose 5-phosphate isomerase A: MSWAN_1215.
* D-Fructose 6-phosphate <=> D-Fructose 1,6-bisphosphate. D-Fructose 1,6-bisphosphate + H2O <=> D-Fructose 6-phosphate + Orthophosphate (R00762, EC 3.1.3.11). Catalysed by fructose 1,6-bisphosphate aldolase/phosphatase: MSWAN_1783.
* L-Aspartate 4-semialdehyde + 6-Deoxy-5-ketofructose 1-phosphate <=> 2-Amino-3,7-dideoxy-D-threo-hept-6-ulosonic acid. L-Aspartate 4-semialdehyde + 6-Deoxy-5-ketofructose 1-phosphate <=> 2-Amino-3,7-dideoxy-D-threo-hept-6-ulosonic acid + Hydroxypyruvaldehyde phosphate (R08568, EC 2.2.1.10). Catalysed by fructose-bisphosphate aldolase / 2-amino-3,7-dideoxy-D-threo-hept-6-ulosonate synthase: MSWAN_0907.
* 2-Amino-3,7-dideoxy-D-threo-hept-6-ulosonic acid <=> 3-Dehydroquinate. 2-Amino-3,7-dideoxy-D-threo-hept-6-ulosonic acid + H2O + NAD+ <=> 3-Dehydroquinate + Ammonia + NADH + H+ (R08569, EC 1.4.1.24). Catalysed by 3-dehydroquinate synthase II: MSWAN_0908.
* L-2-Aminoadipate <=> 2-Oxoadipate. L-2-Aminoadipate + 2-Oxoglutarate <=> 2-Oxoadipate + L-Glutamate (R01939, EC 2.6.1.39). Catalysed by 2-aminoadipate transaminase: MSWAN_1537.
* 2-Oxoadipate <=> Glutaryl-CoA. 2-Oxoadipate + CoA + NAD+ <=> Glutaryl-CoA + CO2 + NADH + H+ (R01933, EC 1.2.1.-). Catalysed by dihydrolipoyl dehydrogenase: MSWAN_0587.
* Sirohydrochlorin <=> Nickel-sirohydrochlorin. Sirohydrochlorin + Nickel(2+) <=> Nickel-sirohydrochlorin + 2 H+ (R11626, EC 4.99.1.11). Catalysed by sirohydrochlorin cobalto/nickelchelatase: MSWAN_2302.
* Nickel-sirohydrochlorin a,c-diamide <=> 15,17(3)-Seco-F430-17(3)-acid. ATP + Nickel-sirohydrochlorin a,c-diamide + 3 Reduced acceptor + H2O <=> ADP + Orthophosphate + 15,17(3)-Seco-F430-17(3)-acid + 3 Acceptor (R11628, EC 6.3.3.7). Catalysed by Ni-sirohydrochlorin a,c-diamide reductive cyclase subunit CfbC: MSWAN_0543; Ni-sirohydrochlorin a,c-diamide reductive cyclase subunit CfbD: MSWAN_0064.
* 15,17(3)-Seco-F430-17(3)-acid <=> Coenzyme F430. 15,17(3)-Seco-F430-17(3)-acid + ATP <=> Coenzyme F430 + ADP + Orthophosphate (R11629, EC 6.4.1.9). Catalysed by coenzyme F430 synthetase: MSWAN_0316.
* Indole <=> L-Tryptophan. L-Serine + Indole <=> L-Tryptophan + H2O (R00674, EC 4.2.1.20). Catalysed by tryptophan synthase alpha chain: MSWAN_0595; tryptophan synthase beta chain: MSWAN_0594; tryptophan synthase beta chain: MSWAN_0018.
* L-Arginine <=> Agmatine. L-Arginine <=> Agmatine + CO2 (R00566, EC 4.1.1.19). Catalysed by arginine decarboxylase: MSWAN_0313.
* Agmatine <=> Putrescine. Agmatine + H2O <=> Putrescine + Urea (R01157, EC 3.5.3.11). Catalysed by agmatinase: MSWAN_0311.
* Prephenate <=> 3-(4-Hydroxyphenyl)pyruvate. Prephenate + NAD+ <=> 3-(4-Hydroxyphenyl)pyruvate + CO2 + NADH + H+ (R01728, EC 1.3.1.12). Catalysed by prephenate dehydrogenase: MSWAN_0577.
* (S)-Malate <=> Fumarate. (S)-Malate <=> Fumarate + H2O (R01082, EC 4.2.1.2). Catalysed by fumarate hydratase subunit alpha: MSWAN_1911, MSWAN_1964; fumarate hydratase subunit beta: MSWAN_1500, MSWAN_2026; fumarate hydratase, class II: MSWAN_2386.
* D-Glucose 1-phosphate <=> alpha-D-Glucose 6-phosphate (R00959, EC 5.4.2.2). Catalysed by phosphomannomutase / phosphoglucomutase: MSWAN_0179, MSWAN_1539.
* D-Glucose 1-phosphate <=> D-Glucose 6-phosphate (R08639, EC 5.4.2.2). Catalysed by phosphomannomutase / phosphoglucomutase: MSWAN_0179, MSWAN_1539.
* D-Glucose 6-phosphate <=> 1D-myo-Inositol 3-phosphate (R07324, EC 5.5.1.4). Catalysed by myo-inositol-1-phosphate synthase: MSWAN_2004.
* 1D-myo-Inositol 3-phosphate <=> myo-Inositol. 1D-myo-Inositol 3-phosphate + H2O <=> myo-Inositol + Orthophosphate (R01187, EC 3.1.3.25). Catalysed by myo-inositol-1(or 4)-monophosphatase: MSWAN_0314.
* L-Homoserine <=> O-Succinyl-L-homoserine. Succinyl-CoA + L-Homoserine <=> CoA + O-Succinyl-L-homoserine (R01777, EC 2.3.1.46). Catalysed by homoserine O-acetyltransferase/O-succinyltransferase: MSWAN_0755, MSWAN_0997.
* Succinate <=> Succinyl-CoA. ATP + Succinate + CoA <=> ADP + Orthophosphate + Succinyl-CoA (R00405, EC 6.2.1.5). Catalysed by succinyl-CoA synthetase alpha subunit: MSWAN_1730; succinyl-CoA synthetase beta subunit: MSWAN_0223.
* Succinate <=> Fumarate. Quinone + Succinate <=> Hydroquinone + Fumarate (R02164, EC 1.3.5.1). Catalysed by succinate dehydrogenase flavoprotein subunit: MSWAN_2385.
* Succinate <=> Fumarate. Fumarate + Coenzyme M + Coenzyme B <=> Succinate + Coenzyme M 7-mercaptoheptanoylthreonine-phosphate heterodisulfide (R10660, EC 1.3.4.1). Catalysed by fumarate reductase (CoM/CoB) subunit A: MSWAN_0058; fumarate reductase (CoM/CoB) subunit B: MSWAN_1693.
* AMP <=> ADP. ATP + AMP <=> 2 ADP (R00127, EC 2.7.4.3). Catalysed by adenylate kinase: MSWAN_0597, MSWAN_1446; adenylate kinase: MSWAN_1852.
* IMP <=> 1-(5'-Phosphoribosyl)-5-formamido-4-imidazolecarboxamide. IMP + H2O <=> 1-(5'-Phosphoribosyl)-5-formamido-4-imidazolecarboxamide (R01127, EC 3.5.4.10). Catalysed by IMP cyclohydrolase: MSWAN_0208.
* IMP <=> Xanthosine 5'-phosphate. IMP + NAD+ + H2O <=> Xanthosine 5'-phosphate + NADH + H+ (R01130, EC 1.1.1.205). Catalysed by IMP dehydrogenase: MSWAN_1264.
* Xanthosine 5'-phosphate <=> Xanthosine. Xanthosine 5'-phosphate + H2O <=> Xanthosine + Orthophosphate (R02719, EC 3.1.3.5). Catalysed by 5'/3'-nucleotidase: MSWAN_2424.
* L-Asparagine <=> L-Aspartate. ATP + L-Aspartate + L-Glutamine + H2O <=> AMP + Diphosphate + L-Asparagine + L-Glutamate (R00578, EC 6.3.5.4). Catalysed by asparagine synthase (glutamine-hydrolysing): MSWAN_1024, MSWAN_1376.
* 5-Phosphoribosylamine <=> 5-Phospho-alpha-D-ribose 1-diphosphate. 5-Phosphoribosylamine + Diphosphate + L-Glutamate <=> L-Glutamine + 5-Phospho-alpha-D-ribose 1-diphosphate + H2O (R01072, EC 2.4.2.14). Catalysed by amidophosphoribosyltransferase: MSWAN_0509.
* L-Leucine <=> 4-Methyl-2-oxopentanoate. L-Leucine + 2-Oxoglutarate <=> 4-Methyl-2-oxopentanoate + L-Glutamate (R01090, EC 2.6.1.42). Catalysed by branched-chain amino acid aminotransferase: MSWAN_2422.
* Homoisocitrate <=> 2-Oxoadipate. Homoisocitrate + NAD+ <=> 2-Oxoadipate + CO2 + NADH + H+ (R01934, EC 1.1.1.87). Catalysed by methanogen homoisocitrate dehydrogenase: MSWAN_1784.
* N-Acetylornithine <=> N-Acetyl-L-glutamate 5-semialdehyde. N-Acetylornithine + 2-Oxoglutarate <=> N-Acetyl-L-glutamate 5-semialdehyde + L-Glutamate (R02283, EC 2.6.1.11). Catalysed by acetylornithine/N-succinyldiaminopimelate aminotransferase: MSWAN_2397.
* 5-Phosphoribosylamine <=> 5'-Phosphoribosylglycinamide. ATP + 5-Phosphoribosylamine + Glycine <=> ADP + Orthophosphate + 5'-Phosphoribosylglycinamide (R04144, EC 6.3.4.13). Catalysed by phosphoribosylamine---glycine ligase: MSWAN_2436.
* 5'-Phosphoribosyl-N-formylglycinamide <=> 2-(Formamido)-N1-(5'-phosphoribosyl)acetamidine. ATP + 5'-Phosphoribosyl-N-formylglycinamide + L-Glutamine + H2O <=> ADP + Orthophosphate + 2-(Formamido)-N1-(5'-phosphoribosyl)acetamidine + L-Glutamate (R04463, EC 6.3.5.3). Catalysed by phosphoribosylformylglycinamidine synthase subunit PurS: MSWAN_0496; phosphoribosylformylglycinamidine synthase subunit PurQ / glutaminase: MSWAN_0495; phosphoribosylformylglycinamidine synthase subunit PurL: MSWAN_2332.
* 2-(Formamido)-N1-(5'-phosphoribosyl)acetamidine <=> Aminoimidazole ribotide. ATP + 2-(Formamido)-N1-(5'-phosphoribosyl)acetamidine <=> ADP + Orthophosphate + Aminoimidazole ribotide (R04208, EC 6.3.3.1). Catalysed by phosphoribosylformylglycinamidine cyclo-ligase: MSWAN_2100.
* 5-Carboxyamino-1-(5-phospho-D-ribosyl)imidazole <=> 1-(5-Phospho-D-ribosyl)-5-amino-4-imidazolecarboxylate (R07405, EC 5.4.99.18). Catalysed by 5-(carboxyamino)imidazole ribonucleotide mutase: MSWAN_2307.
* 1-(5-Phospho-D-ribosyl)-5-amino-4-imidazolecarboxylate <=> 1-(5'-Phosphoribosyl)-5-amino-4-(N-succinocarboxamide)-imidazole. ATP + 1-(5-Phospho-D-ribosyl)-5-amino-4-imidazolecarboxylate + L-Aspartate <=> ADP + Orthophosphate + 1-(5'-Phosphoribosyl)-5-amino-4-(N-succinocarboxamide)-imidazole (R04591, EC 6.3.2.6). Catalysed by phosphoribosylaminoimidazole-succinocarboxamide synthase: MSWAN_0497.
* 1-(5'-Phosphoribosyl)-5-amino-4-(N-succinocarboxamide)-imidazole <=> 1-(5'-Phosphoribosyl)-5-amino-4-imidazolecarboxamide. 1-(5'-Phosphoribosyl)-5-amino-4-(N-succinocarboxamide)-imidazole <=> Fumarate + 1-(5'-Phosphoribosyl)-5-amino-4-imidazolecarboxamide (R04559, EC 4.3.2.2). Catalysed by adenylosuccinate lyase: MSWAN_0098.
* 1-(5'-Phosphoribosyl)-5-amino-4-imidazolecarboxamide <=> 1-(5'-Phosphoribosyl)-5-formamido-4-imidazolecarboxamide. Formate + ATP + 1-(5'-Phosphoribosyl)-5-amino-4-imidazolecarboxamide <=> ADP + Orthophosphate + 1-(5'-Phosphoribosyl)-5-formamido-4-imidazolecarboxamide (R06975, EC 6.3.4.23). Catalysed by 5-formaminoimidazole-4-carboxamide-1-(beta)-D-ribofuranosyl 5'-monophosphate synthetase: MSWAN_2096.
* Homoisocitrate <=> (Z)-But-1-ene-1,2,4-tricarboxylate. Homoisocitrate <=> (Z)-But-1-ene-1,2,4-tricarboxylate + H2O (R04371, EC 4.2.1.114). Catalysed by methanogen homoaconitase large subunit: MSWAN_0570; methanogen homoaconitase small subunit: MSWAN_0676.
* UDP-glucose <=> D-Glucose 1-phosphate. UTP + D-Glucose 1-phosphate <=> Diphosphate + UDP-glucose (R00289, EC 2.7.7.9). Catalysed by UTP--glucose-1-phosphate uridylyltransferase: MSWAN_0554.
* UDP-glucose <=> alpha,alpha'-Trehalose 6-phosphate. UDP-glucose + alpha-D-Glucose 6-phosphate <=> UDP + alpha,alpha'-Trehalose 6-phosphate (R02737, EC 2.4.1.15). Catalysed by trehalose 6-phosphate synthase: MSWAN_1540.
* alpha,alpha'-Trehalose 6-phosphate <=> alpha,alpha-Trehalose. alpha,alpha'-Trehalose 6-phosphate + H2O <=> alpha,alpha-Trehalose + Orthophosphate (R02778, EC 3.1.3.12). Catalysed by trehalose 6-phosphate phosphatase: MSWAN_1541.
* Enzyme N6-(dihydrolipoyl)lysine + NAD+ <=> Enzyme N6-(lipoyl)lysine + NADH + H+ (R07618, EC 1.8.1.4). Catalysed by dihydrolipoyl dehydrogenase: MSWAN_0587.

Other genes on the map:
* MSWAN_0310: Conserved hypothetical protein CHP00300 [K28013; EC 4.3.1.12]

The pathway described above: Biosynthesis of secondary metabolites - Methanobacterium paludis
KEGG pathway mew01110

Modules complete in this genome:
* Lysine biosynthesis, DAP aminotransferase pathway, aspartate => lysine (M00527)
* Valine/isoleucine biosynthesis, pyruvate => valine / 2-oxobutanoate => isoleucine (M00019)
* Cysteine biosynthesis, serine => cysteine (M00021)
* Tryptophan biosynthesis, chorismate => tryptophan (M00023)
* C10-C20 isoprenoid biosynthesis, bacteria (M00364)
* C10-C20 isoprenoid biosynthesis, archaea (M00365)
* Leucine biosynthesis, 2-oxoisovalerate => 2-oxoisocaproate (M00432)
* C5 isoprenoid biosynthesis, mevalonate pathway, archaea (M00849)
* dTDP-L-Rha biosynthesis, Glc-1P => dTDP-L-Rha (M00793)
